One subsystem of KBase model GCF_000212415.1, a genome-scale metabolic model of Treponema brennaborense DSM 12168: 68 reactions and 5 genes.
The model file names no subsystems; reactions are grouped by the subsystem or pathway that their identifiers have in BiGG, VMH, KEGG or MetaCyc, so a group may be only a fragment of its pathway.

1. Lysophospholipase L1 (2-acylglycerophosphoethanolamine, n-C16:1) (periplasm), EC 3.1.1.5
   H2O + 1-Acyl-sn-glycero-3-phosphoethanolamine hexadec-9-enoyl ⇌ H+ + Glycerophosphoethanolamine + hexadecenoate  (cytosol)
   Genes: TREBR_RS11990

2. Lysophospholipase L2 (2-acylglycerophosphoethanolamine, n-C12:0), EC 3.1.1.5
   H2O + 2-Acyl-sn-glycero-3-phosphoethanolamine dodecanoyl ⇌ H+ + Glycerophosphoethanolamine + ddca  (cytosol)
   Genes: TREBR_RS11990

3. Lysophospholipase L1 (2-acylglycerophosphoethanolamine, n-C18:1) (periplasm), EC 3.1.1.5
   H2O + L-2-Lysophosphatidylethanolamine ⇌ H+ + Glycerophosphoethanolamine + octadecenoate  (cytosol)
   Genes: TREBR_RS11990

4. Lysophospholipase L2 (2-acylglycerophosphoethanolamine, n-C16:0), EC 3.1.1.5
   H2O + 2-Acyl-sn-glycero-3-phosphoethanolamine (n-C16:0) ⇌ H+ + Palmitate + Glycerophosphoethanolamine  (cytosol)
   Genes: TREBR_RS11990

5. Lysophospholipase L1 (2-acylglycerophosphotidate, n-C16:0) (periplasm), EC 3.1.1.5
   H2O + 1-hexadecanoyl-sn-glycerol 3-phosphate ⇌ 2 H+ + Glycerol-3-phosphate + Palmitate  (cytosol)
   Genes: TREBR_RS11990

6. Lysophospholipase L2 (2-acylglycerophosphotidate, n-C12:0), EC 3.1.1.5
   H2O + 2-dodecanoyl-sn-glycerol 3-phosphate ⇌ 2 H+ + Glycerol-3-phosphate + ddca  (cytosol)
   Genes: TREBR_RS11990

7. Lysophospholipase L1 (2-acylglycerophosphotidate, n-C12:0) (periplasm), EC 3.1.1.5
   H2O + 1-dodecanoyl-sn-glycerol 3-phosphate ⇌ H+ + Glycerol-3-phosphate + ddca  (cytosol)
   Genes: TREBR_RS11990

8. Lysophospholipase L2 (2-acylglycerophosphotidate, n-C18:1), EC 3.1.1.5
   H2O + 2-octadec-11-enoyl-sn-glycerol 3-phosphate ⇌ 2 H+ + Glycerol-3-phosphate + octadecenoate  (cytosol)
   Genes: TREBR_RS11990

9. Lysophospholipase L1 (2-acylglycerophosphotidate, n-C18:1) (periplasm), EC 3.1.1.5
   H2O + 1-octadec-11-enoyl-sn-glycerol 3-phosphate ⇌ 2 H+ + Glycerol-3-phosphate + octadecenoate  (cytosol)
   Genes: TREBR_RS11990

10. sn-Glycerol-3-phosphate:NADP+ 2-oxidoreductase, EC 1.1.1.94
   NADP + Glycerol-3-phosphate ⇌ NADPH + H+ + Glycerone-phosphate  (cytosol)
   Genes: TREBR_RS05525
   KEGG R00844

11. sn-Glycerol-3-phosphate:NAD+ 2-oxidoreductase, EC 1.1.1.8, 1.1.1.94
   NAD + Glycerol-3-phosphate ⇌ NADH + H+ + Glycerone-phosphate  (cytosol)
   Genes: TREBR_RS05525
   KEGG R00842

12. Phosphatidylglycerol synthase (n-C16:0), EC 2.7.8.5
   Glycerol-3-phosphate + CDP-1,2-dihexadecanoylglycerol ⇌ CMP + Phosphatidylglycerophosphate dihexadecanoyl  (cytosol)
   Genes: TREBR_RS10955

13. Phosphatidylglycerol synthase (n-C18:1), EC 2.7.8.5
   Glycerol-3-phosphate + CDP-1,2-dioctadec-11-enoylglycerol ⇌ CMP + Phosphatidylglycerophosphate dioctadec-11-enoyl  (cytosol)
   Genes: TREBR_RS10955

14. Lysophospholipase L2 (2-acylglycerophosphotidate, n-C18:0), EC 3.1.1.5
   H2O + 2-octadecanoyl-sn-glycerol 3-phosphate ⇌ 2 H+ + Glycerol-3-phosphate + ocdca  (cytosol)
   Genes: TREBR_RS11990

15. Lysophospholipase L1 (2-acylglycerophosphotidate, n-C18:0) (periplasm), EC 3.1.1.5
   H2O + 1-octadecanoyl-sn-glycerol 3-phosphate ⇌ H+ + Glycerol-3-phosphate + ocdca  (cytosol)
   Genes: TREBR_RS11990

16. Lysophospholipase L2 (2-acylglycerophosphotidate, n-C16:1), EC 3.1.1.5
   H2O + 2-hexadec-9-enoyl-sn-glycerol 3-phosphate ⇌ 2 H+ + Glycerol-3-phosphate + hexadecenoate  (cytosol)
   Genes: TREBR_RS11990

17. Phosphatidylglycerol synthase (n-C18:0), EC 2.7.8.5
   Glycerol-3-phosphate + CDP-1,2-dioctadecanoylglycerol ⇌ CMP + Phosphatidylglycerophosphate dioctadecanoyl  (cytosol)
   Genes: TREBR_RS10955

18. phosphatidylglycerol phosphate phosphatase (n-C18:0), EC 3.1.3.27
   H2O + Phosphatidylglycerophosphate dioctadecanoyl → Phosphate + H+ + Phosphatidylglycerol dioctadecanoyl  (cytosol)

19. Lysophospholipase L2 (2-acylglycerophosphotidate, n-C16:0), EC 3.1.1.5
   H2O + 2-hexadecanoyl-sn-glycerol 3-phosphate ⇌ 2 H+ + Glycerol-3-phosphate + Palmitate  (cytosol)
   Genes: TREBR_RS11990

20. Phosphatidylglycerol synthase (n-C14:1), EC 2.7.8.5
   Glycerol-3-phosphate + CDP-1,2-ditetradec-7-enoylglycerol ⇌ CMP + Phosphatidylglycerophosphate ditetradec-7-enoyl  (cytosol)
   Genes: TREBR_RS10955

21. Lysophospholipase L2 (2-acylglycerophosphotidate, n-C14:0), EC 3.1.1.5
   H2O + 2-tetradecanoyl-sn-glycerol 3-phosphate ⇌ 2 H+ + Glycerol-3-phosphate + Myristic acid  (cytosol)
   Genes: TREBR_RS11990

22. Phosphatidylglycerol synthase (n-C14:0), EC 2.7.8.5
   Glycerol-3-phosphate + CDP-1,2-ditetradecanoylglycerol ⇌ CMP + Phosphatidylglycerophosphate ditetradecanoyl  (cytosol)
   Genes: TREBR_RS10955

23. Lysophospholipase L1 (2-acylglycerophosphotidate, n-C16:1) (periplasm), EC 3.1.1.5
   H2O + 1-hexadec-9-enoyl-sn-glycerol 3-phosphate ⇌ 2 H+ + Glycerol-3-phosphate + hexadecenoate  (cytosol)
   Genes: TREBR_RS11990

24. Lysophospholipase L1 (2-acylglycerophosphotidate, n-C14:0) (periplasm), EC 3.1.1.5
   H2O + 1-tetradecanoyl-sn-glycerol 3-phosphate ⇌ H+ + Glycerol-3-phosphate + Myristic acid  (cytosol)
   Genes: TREBR_RS11990

25. Phosphatidylglycerol synthase (n-C12:0), EC 2.7.8.5
   Glycerol-3-phosphate + CDP-1,2-didodecanoylglycerol ⇌ CMP + Phosphatidylglycerophosphate didodecanoyl  (cytosol)
   Genes: TREBR_RS10955

26. Phosphatidylglycerol synthase (n-C16:1), EC 2.7.8.5
   Glycerol-3-phosphate + CDP-1,2-dihexadec-9-enoylglycerol ⇌ CMP + Phosphatidylglycerophosphate dihexadec-9-enoyl  (cytosol)
   Genes: TREBR_RS10955

27. Lysophospholipase L2 (2-acylglycerophosphoethanolamine, n-C14:0), EC 3.1.1.5
   H2O + 2-Acyl-sn-glycero-3-phosphoethanolamine tetradecanoyl ⇌ H+ + Glycerophosphoethanolamine + Myristic acid  (cytosol)
   Genes: TREBR_RS11990

28. Lysophospholipase L2 (2-acylglycerophosphoethanolamine, n-C18:1), EC 3.1.1.5
   H2O + 2-Acyl-sn-glycero-3-phosphoethanolamine octadec-11-enoyl ⇌ H+ + Glycerophosphoethanolamine + octadecenoate  (cytosol)
   Genes: TREBR_RS11990

29. Lysophospholipase L2 (2-acylglycerophosphoethanolamine, n-C18:0), EC 3.1.1.5
   H2O + 2-Acyl-sn-glycero-3-phosphoethanolamine (n-C18:0) ⇌ H+ + Glycerophosphoethanolamine + ocdca  (cytosol)
   Genes: TREBR_RS11990

30. Lysophospholipase L1 (2-acylglycerophosphoethanolamine, n-C14:0) (periplasm), EC 3.1.1.5
   H2O + 1-Acyl-sn-glycero-3-phosphoethanolamine tetradecanoyl ⇌ H+ + Glycerophosphoethanolamine + Myristic acid  (cytosol)
   Genes: TREBR_RS11990

31. Lysophospholipase L1 (2-acylglycerophosphoethanolamine, n-C12:0) (periplasm), EC 3.1.1.5
   H2O + 1-Acyl-sn-glycero-3-phosphoethanolamine dodecanoyl ⇌ H+ + Glycerophosphoethanolamine + ddca  (cytosol)
   Genes: TREBR_RS11990

32. Lysophospholipase L1 (2-acylglycerophosphoethanolamine, n-C16:0) (periplasm), EC 3.1.1.5
   H2O + 1-Acyl-sn-glycero-3-phosphoethanolamine hexadecanoyl ⇌ H+ + Palmitate + Glycerophosphoethanolamine  (cytosol)
   Genes: TREBR_RS11990

33. Lysophospholipase L1 (2-acylglycerophosphoglycerol, n-C16:0) (periplasm), EC 3.1.1.5
   H2O + 1-Acyl-sn-glycero-3-phosphoglycerol hexadecanoyl ⇌ H+ + Palmitate + Glycerophosphoglycerol  (cytosol)
   Genes: TREBR_RS11990

34. Lysophospholipase L2 (2-acylglycerophosphoglycerol, n-C16:0), EC 3.1.1.5
   H2O + 2-Acyl-sn-glycero-3-phosphoglycerol hexadecanoyl ⇌ H+ + Palmitate + Glycerophosphoglycerol  (cytosol)
   Genes: TREBR_RS11990

35. Lysophospholipase L1 (2-acylglycerophosphoglycerol, n-C16:1) (periplasm), EC 3.1.1.5
   H2O + 1-Acyl-sn-glycero-3-phosphoglycerol hexadec-9-enoyl ⇌ H+ + Glycerophosphoglycerol + hexadecenoate  (cytosol)
   Genes: TREBR_RS11990

36. Lysophospholipase L2 (2-acylglycerophosphoglycerol, n-C12:0), EC 3.1.1.5
   H2O + 2-Acyl-sn-glycero-3-phosphoglycerol dodecanoyl ⇌ H+ + ddca + Glycerophosphoglycerol  (cytosol)
   Genes: TREBR_RS11990

37. Lysophospholipase L1 (2-acylglycerophosphoglycerol, n-C12:0) (periplasm), EC 3.1.1.5
   H2O + 1-Acyl-sn-glycero-3-phosphoglycerol dodecanoyl ⇌ H+ + ddca + Glycerophosphoglycerol  (cytosol)
   Genes: TREBR_RS11990

38. Lysophospholipase L1 (2-acylglycerophosphoglycerol, n-C18:0) (periplasm), EC 3.1.1.5
   H2O + 1-Acyl-sn-glycero-3-phosphoglycerol octadecanoyl ⇌ H+ + ocdca + Glycerophosphoglycerol  (cytosol)
   Genes: TREBR_RS11990

39. Lysophospholipase L2 (2-acylglycerophosphoglycerol, n-C18:0), EC 3.1.1.5
   H2O + 2-Acyl-sn-glycero-3-phosphoglycerol octadecanoyl ⇌ H+ + ocdca + Glycerophosphoglycerol  (cytosol)
   Genes: TREBR_RS11990

40. Lysophospholipase L1 (2-acylglycerophosphoglycerol, n-C14:1) (periplasm), EC 3.1.1.5
   H2O + 1-Acyl-sn-glycero-3-phosphoglycerol tetradec-7-enoyl ⇌ H+ + Glycerophosphoglycerol + tetradecenoate  (cytosol)
   Genes: TREBR_RS11990

41. Lysophospholipase L2 (2-acylglycerophosphoglycerol, n-C14:0), EC 3.1.1.5
   H2O + 2-Acyl-sn-glycero-3-phosphoglycerol tetradecanoyl ⇌ H+ + Glycerophosphoglycerol + Myristic acid  (cytosol)
   Genes: TREBR_RS11990

42. Lysophospholipase L2 (2-acylglycerophosphoglycerol, n-C18:1), EC 3.1.1.5
   H2O + 2-Acyl-sn-glycero-3-phosphoglycerol octadec-11-enoyl ⇌ H+ + Glycerophosphoglycerol + octadecenoate  (cytosol)
   Genes: TREBR_RS11990

43. Lysophospholipase L1 (2-acylglycerophosphoglycerol, n-C14:0) (periplasm), EC 3.1.1.5
   H2O + 1-Acyl-sn-glycero-3-phosphoglycerol tetradecanoyl ⇌ H+ + Glycerophosphoglycerol + Myristic acid  (cytosol)
   Genes: TREBR_RS11990

44. Lysophospholipase L1 (2-acylglycerophosphoglycerol, n-C18:1) (periplasm), EC 3.1.1.5
   H2O + 1-Acyl-sn-glycero-3-phosphoglycerol octadec-11-enoyl ⇌ H+ + Glycerophosphoglycerol + octadecenoate  (cytosol)
   Genes: TREBR_RS11990

45. Lysophospholipase L2 (2-acylglycerophosphoglycerol, n-C16:1), EC 3.1.1.5
   H2O + 2-Acyl-sn-glycero-3-phosphoglycerol hexadec-9-enoyl ⇌ H+ + Glycerophosphoglycerol + hexadecenoate  (cytosol)
   Genes: TREBR_RS11990

46. Lysophospholipase L2 (2-acylglycerophosphoethanolamine, n-C16:1), EC 3.1.1.5
   H2O + 2-Acyl-sn-glycero-3-phosphoethanolamine hexadec-9-enoyl ⇌ H+ + Glycerophosphoethanolamine + hexadecenoate  (cytosol)
   Genes: TREBR_RS11990

47. Lysophospholipase L1 (2-acylglycerophosphoethanolamine, n-C14:1) (periplasm), EC 3.1.1.5
   H2O + 1-Acyl-sn-glycero-3-phosphoethanolamine tetradec-7-enoyl ⇌ H+ + Glycerophosphoethanolamine + tetradecenoate  (cytosol)
   Genes: TREBR_RS11990

48. 1-tetradecanoyl-sn-glycerol 3-phosphate O-acyltransferase (n-C14:0), EC 2.3.1.51
   H+ + Myristoyl-ACP + 1-tetradecanoyl-sn-glycerol 3-phosphate → ACP + 1,2-ditetradecanoyl-sn-glycerol 3-phosphate  (cytosol)
   Genes: TREBR_RS09465

49. CDP-diacylglycerol synthetase (n-C14:0), EC 2.7.7.41
   CTP + 1,2-ditetradecanoyl-sn-glycerol 3-phosphate ⇌ PPi + H+ + CDP-1,2-ditetradecanoylglycerol  (cytosol)
   Genes: TREBR_RS07305

50. 1-tetradecanoyl-sn-glycerol 3-phosphate O-acyltransferase (n-C12:0), EC 2.3.1.51
   H+ + Dodecanoyl-ACP + 1-dodecanoyl-sn-glycerol 3-phosphate → ACP + 1,2-didodecanoyl-sn-glycerol 3-phosphate  (cytosol)
   Genes: TREBR_RS09465

51. CDP-diacylglycerol synthetase (n-C12:0), EC 2.7.7.41
   CTP + 1,2-didodecanoyl-sn-glycerol 3-phosphate ⇌ PPi + H+ + CDP-1,2-didodecanoylglycerol  (cytosol)
   Genes: TREBR_RS07305

52. 1-hexadecanoyl-sn-glycerol 3-phosphate O-acyltransferase (n-C16:0), EC 2.3.1.51
   H+ + Palmitoyl-ACP + 1-hexadecanoyl-sn-glycerol 3-phosphate → ACP + 1,2-dihexadecanoyl-sn-glycerol 3-phosphate  (cytosol)
   Genes: TREBR_RS09465

53. CDP-diacylglycerol synthetase (n-C16:0), EC 2.7.7.41
   CTP + 1,2-dihexadecanoyl-sn-glycerol 3-phosphate ⇌ PPi + H+ + CDP-1,2-dihexadecanoylglycerol  (cytosol)
   Genes: TREBR_RS07305

54. Lysophospholipase L1 (2-acylglycerophosphotidate, n-C14:1) (periplasm), EC 3.1.1.5
   H2O + 1-tetradec-7-enoyl-sn-glycerol 3-phosphate → 2 H+ + Glycerol-3-phosphate + tetradecenoate  (cytosol)
   Genes: TREBR_RS11990

55. 1-tetradec-7-enoyl-sn-glycerol 3-phosphate O-acyltransferase (n-C14:1), EC 2.3.1.51
   H+ + Tetradecenoyl-ACP + 1-tetradec-7-enoyl-sn-glycerol 3-phosphate → ACP + 1,2-ditetradec-7-enoyl-sn-glycerol 3-phosphate  (cytosol)
   Genes: TREBR_RS09465

56. CDP-diacylglycerol synthetase (n-C14:1), EC 2.7.7.41
   CTP + 1,2-ditetradec-7-enoyl-sn-glycerol 3-phosphate ⇌ PPi + H+ + CDP-1,2-ditetradec-7-enoylglycerol  (cytosol)
   Genes: TREBR_RS07305

57. Lysophospholipase L2 (2-acylglycerophosphoglycerol, n-C14:1), EC 3.1.1.5
   H2O + 2-Acyl-sn-glycero-3-phosphoglycerol tetradec-7-enoyl → H+ + Glycerophosphoglycerol + tetradecenoate  (cytosol)
   Genes: TREBR_RS11990

58. 1-octadec-7-enoyl-sn-glycerol 3-phosphate O-acyltransferase (n-C18:1), EC 2.3.1.51
   H+ + Octadecenoyl-ACP + 1-octadec-11-enoyl-sn-glycerol 3-phosphate → ACP + 1,2-dioctadec-11-enoyl-sn-glycerol 3-phosphate  (cytosol)
   Genes: TREBR_RS09465

59. CDP-diacylglycerol synthetase (n-C18:1), EC 2.7.7.41
   CTP + 1,2-dioctadec-11-enoyl-sn-glycerol 3-phosphate ⇌ PPi + H+ + CDP-1,2-dioctadec-11-enoylglycerol  (cytosol)
   Genes: TREBR_RS07305

60. Lysophospholipase L2 (2-acylglycerophosphoethanolamine, n-C14:1), EC 3.1.1.5
   H2O + 2-Acyl-sn-glycero-3-phosphoethanolamine tetradec-7-enoyl → H+ + Glycerophosphoethanolamine + tetradecenoate  (cytosol)
   Genes: TREBR_RS11990

61. 1-octadecanoyl-sn-glycerol 3-phosphate O-acyltransferase (n-C18:0), EC 2.3.1.51
   2 H+ + Octadecanoyl-ACP + 1-octadecanoyl-sn-glycerol 3-phosphate → ACP + 1,2-dioctadecanoyl-sn-glycerol 3-phosphate  (cytosol)
   Genes: TREBR_RS09465

62. CDP-diacylglycerol synthetase (n-C18:0), EC 2.7.7.41
   CTP + 1,2-dioctadecanoyl-sn-glycerol 3-phosphate ⇌ PPi + H+ + CDP-1,2-dioctadecanoylglycerol  (cytosol)
   Genes: TREBR_RS07305

63. Phosphatidylserine syntase (n-C18:0), EC 2.7.8.8
   L-Serine + CDP-1,2-dioctadecanoylglycerol → CMP + 2 H+ + phosphatidylserine dioctadecanoyl  (cytosol)

64. Phosphatidylserine decarboxylase (n-C18:0), EC 4.1.1.65
   2 H+ + phosphatidylserine dioctadecanoyl → CO2 + phosphatidylethanolamine dioctadecanoyl  (cytosol)

65. 1-hexadec-7-enoyl-sn-glycerol 3-phosphate O-acyltransferase (n-C16:1), EC 2.3.1.51
   H+ + Hexadecenoyl-ACP + 1-hexadec-9-enoyl-sn-glycerol 3-phosphate → ACP + 1,2-dihexadec-9-enoyl-sn-glycerol 3-phosphate  (cytosol)
   Genes: TREBR_RS09465

66. CDP-diacylglycerol synthetase (n-C16:1), EC 2.7.7.41
   CTP + 1,2-dihexadec-9-enoyl-sn-glycerol 3-phosphate ⇌ PPi + H+ + CDP-1,2-dihexadec-9-enoylglycerol  (cytosol)
   Genes: TREBR_RS07305

67. Lysophospholipase L1 (2-acylglycerophosphoethanolamine, n-C18:0) (periplasm), EC 3.1.1.5
   H2O + H+ + L-2-Lysophosphatidylethanolamine → Glycerophosphoethanolamine + ocdca  (cytosol)
   Genes: TREBR_RS11990

68. Lysophospholipase L2 (2-acylglycerophosphotidate, n-C14:1), EC 3.1.1.5
   H2O + 2-tetradec-7-enoyl-sn-glycerol 3-phosphate → 2 H+ + Glycerol-3-phosphate + tetradecenoate  (cytosol)
   Genes: TREBR_RS11990

Genes: TREBR_RS11990, TREBR_RS09465, TREBR_RS07305, TREBR_RS05525, TREBR_RS10955

Subsystem: Glycerophospholipid metabolism